Cardiolipin Biosynthesis CL(16:0/22:6(4Z,7Z,10Z,13Z,16Z,19Z)/16:1(9Z)/18:2(9Z,12Z)) (SMP0282489)

Organism: Mus musculus
Category: Metabolite Pathway / Metabolic

Summary:
Cardiolipin (CL) is an important component of the inner mitochondrial membrane where it constitutes about 20% of the total lipid composition. It is essential for the optimal function of numerous enzymes that are involved in mitochondrial energy metabolism (Wikipedia). Cardiolipin biosynthesis occurs mainly in the mitochondria, but there also exists an alternative synthesis route for CDP-diacylglycerol that takes place in the endoplasmic reticulum. This second route may supplement this pathway. All membrane-localized enzymes are coloured dark green in the image. First, dihydroxyacetone phosphate (or glycerone phosphate) from glycolysis is used by the cytosolic enzyme glycerol-3-phosphate dehydrogenase [NAD(+)] to synthesize sn-glycerol 3-phosphate. Second, the mitochondrial outer membrane enzyme glycerol-3-phosphate acyltransferase esterifies an acyl-group to the sn-1 position of sn-glycerol 3-phosphate to form 1-acyl-sn-glycerol 3-phosphate (lysophosphatidic acid or LPA). Third, the enzyme 1-acyl-sn-glycerol-3-phosphate acyltransferase converts LPA into phosphatidic acid (PA or 1,2-diacyl-sn-glycerol 3-phosphate) by esterifying an acyl-group to the sn-2 position of the glycerol backbone. PA is then transferred to the inner mitochondrial membrane to continue cardiolipin synthesis. Fourth, magnesium-dependent phosphatidate cytidylyltransferase catalyzes the conversion of PA into CDP-diacylglycerol. Fifth, CDP-diacylglycerol--glycerol-3-phosphate 3-phosphatidyltransferase synthesizes phosphatidylglycerophosphate (PGP). Sixth, phosphatidylglycerophosphatase and protein-tyrosine phosphatase dephosphorylates PGP to form phosphatidylglycerol (PG). Last, cardiolipin synthase catalyzes the synthesis of cardiolipin by transferring a phosphatidyl group from a second CDP-diacylglycerol to PG. It requires a divalent metal cation cofactor.

Reactions among these elements:
1. Dihydroxyacetone phosphate + NADH => Glycerol 3-phosphate + NAD; enzyme: Glycerol-3-phosphate dehydrogenase [NAD(+)], cytoplasmic (Gpd1)
2. LysoPA(16:0/0:0) + Docosahexaenoyl-CoA => PA(16:0/22:6(4Z,7Z,10Z,13Z,16Z,19Z)) + Coenzyme A; enzyme: 1-Acyl-sn-glycerol-3-phosphate acyltransferase epsilon (Agpat5)
3. Cytidine triphosphate + PA(16:0/22:6(4Z,7Z,10Z,13Z,16Z,19Z)) => Pyrophosphate + CDP-DG(16:0/22:6(4Z,7Z,10Z,13Z,16Z,19Z)); enzyme: Phosphatidate cytidylyltransferase 2 (Cds2)
4. CDP-DG(16:0/22:6(4Z,7Z,10Z,13Z,16Z,19Z)) + Glycerol 3-phosphate => PGP(16:0/22:6(4Z,7Z,10Z,13Z,16Z,19Z)) + Cytidine monophosphate; enzyme: CDP-diacylglycerol--glycerol-3-phosphate 3-phosphatidyltransferase, mitochondrial (Pgs1)

Proteins:
Glycerol-3-phosphate dehydrogenase [NAD(+)], cytoplasmic (Gpd1, P13707); Glycerol-3-phosphate dehydrogenase [NAD(+)], cytoplasmic (Gpd1, Q5DTS5); 1-Acyl-sn-glycerol-3-phosphate acyltransferase epsilon (Agpat5, Q9D1E8); 1-acyl-sn-glycerol-3-phosphate acyltransferase epsilon (Agpat5, Q8CGN6); Phosphatidate cytidylyltransferase 2 (Cds2, Q99L43); Phosphatidate cytidylyltransferase 2 (Cds2, Q6NSU1); CDP-diacylglycerol--glycerol-3-phosphate 3-phosphatidyltransferase, mitochondrial (Pgs1, Q8BHF7); CDP-diacylglycerol--glycerol-3-phosphate 3-phosphatidyltransferase, mitochondrial (Pgs1, Q8R4R7); Phosphatidylglycerophosphatase and protein-tyrosine phosphatase 1 (Ptpmt1, Q66GT5); Phosphatidylglycerophosphatase and protein-tyrosine phosphatase 1 (Ptpmt1, Q9D622); Glycerol-3-phosphate acyltransferase; Cardiolipin synthase

Genes in the diagram:
Gpam, Crls1

Metabolites:
CDP-DG(16:0/22:6(4Z,7Z,10Z,13Z,16Z,19Z)); CDP-DG(16:1(9Z)/18:2(9Z,12Z)); Coenzyme A; Cytidine monophosphate; Cytidine triphosphate; Dihydroxyacetone phosphate; Docosahexaenoyl-CoA; Glycerol 3-phosphate; Hydrogen Ion; LysoPA(16:0/0:0); NAD; NADH; PA(16:0/22:6(4Z,7Z,10Z,13Z,16Z,19Z)); PG(16:0/16:0); PGP(16:0/22:6(4Z,7Z,10Z,13Z,16Z,19Z)); Phosphate; Pyrophosphate; Water

References:
PMID 3027100, PMID 3755721, PMID 3015943, PMID 1721057, PMID 16682971, PMID 16141072